Purine metabolism in an organism or community that the file does not name
Subsystem of bc1012 (lanl/metconsin), a genome-scale metabolic model of an organism or community that the file does not name. It holds 7 reactions and 4 genes.
The model file names no subsystems; reactions are grouped by the subsystem or pathway that their identifiers have in BiGG, VMH, KEGG or MetaCyc, so a group may be only a fragment of its pathway.

- 5-Hydroxy-2-oxo-4-ureido-2,5-dihydro-1H-imidazole-5-carboxylate -> CO2 + (R)-Allantoin in the cytosol. rxn04457, no gene assigned.
- H2O + 2 H+ + Urea -> CO2 + 2 NH3 in the cytosol. Urea amidohydrolase (EC 3.5.1.5), encoded by AOLJGMBJ_05144 and AOLJGMBJ_05143 and AOLJGMBJ_05141 and AOLJGMBJ_05155.
- ATP + Adenosine -> H+ + ADP + AMP in the cytosol. ATP:adenosine 5'-phosphotransferase (EC 2.7.1.74, 2.7.1.20), no gene assigned.
- ATP + H+ + GMP -> GDP + ADP in the cytosol. ATP:GMP phosphotransferase (EC 2.7.4.8), no gene assigned.
- ATP + GDP -> GTP + ADP in the cytosol. ATP:GDP phosphotransferase (EC 2.7.4.6), no gene assigned.
- Triphosphate + Deoxyguanosine -> H2O + dGTP in the cytosol. dGTP triphosphohydrolase (EC 3.1.5.1), no gene assigned.
- AMP + ATP + H+ -> 2 ADP in the cytosol. ATP:AMP phosphotransferase (EC 2.7.4.3), no gene assigned.

Genes: AOLJGMBJ_05144, AOLJGMBJ_05143, AOLJGMBJ_05141, AOLJGMBJ_05155